Streptomycin biosynthesis in Lactococcus lactis
Subsystem of 1358.0 (lanl/friendlyNets), a genome-scale metabolic model of Lactococcus lactis. It holds 6 reactions and 6 genes.
The model file names no subsystems; reactions are grouped by the subsystem or pathway that their identifiers have in BiGG, VMH, KEGG or MetaCyc, so a group may be only a fragment of its pathway.

- Glucose-1-phosphate + TTP → PPi + dTDPglucose in the cytosol. dTTP:alpha-D-glucose-1-phosphate thymidylyltransferase (EC 2.7.7.24), encoded by WP_023190046.1.
- dTDPglucose → H2O + dTDP-4-oxo-6-deoxy-D-glucose in the cytosol. dTDPglucose 4,6-hydro-lyase (EC 4.2.1.46), encoded by WP_033899140.1.
- dTDP-4-oxo-6-deoxy-D-glucose ⇌ dTDP-4-oxo-L-rhamnose in the cytosol. dTDP-4-dehydro-6-deoxy-D-glucose 3,5-epimerase (EC 5.1.3.13), encoded by WP_010905193.1.
- dTDP-rhamnose + NADP ⇌ NADPH + H+ + dTDP-4-oxo-L-rhamnose in the cytosol. dTDP-6-deoxy-L-mannose:NADP+ 4-oxidoreductase (EC 1.1.1.133), encoded by WP_025016599.1.
- Inositol 3-phosphate + H2O → Phosphate + L-Inositol in the cytosol. 1D-myo-Inositol 3-phosphate phosphohydrolase (EC 3.1.3.25), encoded by WP_058204115.1.
- ATP + D-Glucose → ADP + H+ + D-glucose-6-phosphate in the cytosol. ATP:D-glucose 6-phosphotransferase (EC 2.7.1.1, 2.7.1.2), encoded by WP_017865099.1.